A KEGG organism pathway
Organism: Citrobacter sp. XT1-2-2 (Prokaryotes > Bacteria > Enterobacteria > Citrobacter)
Derived from the reference map by orthology, which does not show that the pathway is active here.
Only part of this genome's gene assignments is listed here.

Reactions:
L-Leucine <=> 4-Methyl-2-oxopentanoate. L-Leucine + 2-Oxoglutarate <=> 4-Methyl-2-oxopentanoate + L-Glutamate (R01090, EC 2.6.1.42). Catalysed by branched-chain amino acid aminotransferase: M4I31_23735.
Enzyme N6-(dihydrolipoyl)lysine => Enzyme N6-(lipoyl)lysine. Enzyme N6-(dihydrolipoyl)lysine + NAD+ <=> Enzyme N6-(lipoyl)lysine + NADH + H+ (R07618, EC 1.8.1.4). Catalysed by dihydrolipoyl dehydrogenase: lpdA (M4I31_19580).
(R)-Methylmalonyl-CoA <=> Succinyl-CoA (R00833, EC 5.4.99.2). Catalysed by methylmalonyl-CoA mutase: scpA (M4I31_04060).
2-Methylbut-2-enoyl-CoA => (2S,3S)-3-Hydroxy-2-methylbutanoyl-CoA. (2S,3S)-3-Hydroxy-2-methylbutanoyl-CoA <=> 2-Methylbut-2-enoyl-CoA + H2O (R04204, EC 4.2.1.17). Catalysed by 3-hydroxyacyl-CoA dehydrogenase / enoyl-CoA hydratase / 3-hydroxybutyryl-CoA epimerase: fadJ (M4I31_07360); 3-hydroxyacyl-CoA dehydrogenase / enoyl-CoA hydratase / 3-hydroxybutyryl-CoA epimerase / enoyl-CoA isomerase: fadB (M4I31_23370).
(2S,3S)-3-Hydroxy-2-methylbutanoyl-CoA <=> 2-Methylacetoacetyl-CoA. (2S,3S)-3-Hydroxy-2-methylbutanoyl-CoA + NAD+ <=> 2-Methylacetoacetyl-CoA + NADH + H+ (R04203, EC 1.1.1.35). Catalysed by 3-hydroxyacyl-CoA dehydrogenase / enoyl-CoA hydratase / 3-hydroxybutyryl-CoA epimerase: fadJ; 3-hydroxyacyl-CoA dehydrogenase / enoyl-CoA hydratase / 3-hydroxybutyryl-CoA epimerase / enoyl-CoA isomerase: fadB.
2-Methylacetoacetyl-CoA => Propanoyl-CoA + Acetyl-CoA. Propanoyl-CoA + Acetyl-CoA <=> CoA + 2-Methylacetoacetyl-CoA (R00927, EC 2.3.1.16). Catalysed by acetyl-CoA acyltransferase: fadI (M4I31_07355), fadA (M4I31_23375).
Acetyl-CoA <=> Acetoacetyl-CoA. 2 Acetyl-CoA <=> CoA + Acetoacetyl-CoA (R00238, EC 2.3.1.16, 2.3.1.9). Catalysed by acetyl-CoA C-acetyltransferase: M4I31_04440, M4I31_07825, M4I31_11680; acetyl-CoA acyltransferase: fadI, fadA.
2-Methylprop-2-enoyl-CoA => (S)-3-Hydroxyisobutyryl-CoA. 2-Methylprop-2-enoyl-CoA + H2O <=> (S)-3-Hydroxyisobutyryl-CoA (R04224, EC 4.2.1.17). Catalysed by 3-hydroxyacyl-CoA dehydrogenase / enoyl-CoA hydratase / 3-hydroxybutyryl-CoA epimerase: fadJ; 3-hydroxyacyl-CoA dehydrogenase / enoyl-CoA hydratase / 3-hydroxybutyryl-CoA epimerase / enoyl-CoA isomerase: fadB.
3-Methylcrotonyl-CoA <=> 3-Hydroxyisovaleryl-CoA. 3-Hydroxyisovaleryl-CoA <=> 3-Methylcrotonyl-CoA + H2O (R04137, EC 4.2.1.17). Catalysed by 3-hydroxyacyl-CoA dehydrogenase / enoyl-CoA hydratase / 3-hydroxybutyryl-CoA epimerase: fadJ; 3-hydroxyacyl-CoA dehydrogenase / enoyl-CoA hydratase / 3-hydroxybutyryl-CoA epimerase / enoyl-CoA isomerase: fadB.
Acetoacetate <=> Acetoacetyl-CoA. Succinyl-CoA + Acetoacetate <=> Succinate + Acetoacetyl-CoA (R00410, EC 2.8.3.5). Catalysed by 3-oxoacid CoA-transferase subunit A: M4I31_11690; 3-oxoacid CoA-transferase subunit B: M4I31_11685.
L-Valine <=> 3-Methyl-2-oxobutanoic acid. L-Valine + 2-Oxoglutarate <=> 3-Methyl-2-oxobutanoic acid + L-Glutamate (R01214, EC 2.6.1.42). Catalysed by branched-chain amino acid aminotransferase: M4I31_23735.
2-Methyl-3-oxopropanoate => Propanoyl-CoA. 2-Methyl-3-oxopropanoate + CoA + NAD+ <=> Propanoyl-CoA + CO2 + NADH + H+ (R00922, EC 1.2.1.27). Catalysed by malonate-semialdehyde dehydrogenase (acetylating) / methylmalonate-semialdehyde dehydrogenase: iolA (M4I31_21140).
L-Isoleucine <=> (S)-3-Methyl-2-oxopentanoic acid. L-Isoleucine + 2-Oxoglutarate <=> (S)-3-Methyl-2-oxopentanoic acid + L-Glutamate (R02199, EC 2.6.1.42). Catalysed by branched-chain amino acid aminotransferase: M4I31_23735.
L-3-Aminoisobutanoate <=> (S)-Methylmalonate semialdehyde. L-3-Aminoisobutanoate + 2-Oxoglutarate <=> (S)-Methylmalonate semialdehyde + L-Glutamate (R04188, EC 2.6.1.22). Catalysed by 4-aminobutyrate aminotransferase / (S)-3-amino-2-methylpropionate transaminase / 5-aminovalerate transaminase: gabT (M4I31_05510).

The pathway described above: Valine, leucine and isoleucine degradation - Citrobacter sp. XT1-2-2
KEGG pathway cix00280
Class: Metabolism > Amino acid metabolism
